Lactobacillus plantarum strain RI-190 (Tjmoutinho/Lactobacillus): Nicotinate and nicotinamide metabolism
Organism: Lactiplantibacillus plantarum
8 reactions and 9 genes.
The model file names no subsystems; reactions are grouped by the subsystem or pathway that their identifiers have in BiGG, VMH, KEGG or MetaCyc, so a group may be only a fragment of its pathway.

1. Nicotinamide amidohydrolase, EC 3.5.1.19, 3.5.1.4
   H2O + Nicotinamide => NH3 + Niacin  (cytosol)
   Genes: 1590_._361_._peg_._1649

2. Nicotinate D-ribonucleotide:diphosphate phosphoribosyltransferase, EC 2.4.2.11
   PPi + Nicotinate ribonucleotide <=> PRPP + Niacin  (cytosol)
   Genes: 1590_._361_._peg_._209 or 1590_._361_._peg_._3020

3. Nicotinate-nucleotide:pyrophosphate phosphoribosyltransferase (carboxylating), EC 2.4.2.19
   H+ + PRPP + Quinolinate => CO2 + PPi + Nicotinate ribonucleotide  (cytosol)
   Genes: 1590_._361_._peg_._2179

4. ATP:nicotinamide-nucleotide adenylyltransferase, EC 2.7.7.1, 2.7.7.18
   ATP + Nicotinate ribonucleotide <=> PPi + Deamido-NAD  (cytosol)
   Genes: 1590_._361_._peg_._928 or 1590_._361_._peg_._928

5. deamido-NAD+:ammonia ligase (AMP-forming), EC 6.3.1.5, 6.3.5.1
   ATP + NH3 + Deamido-NAD => NAD + PPi + AMP + 2 H+  (cytosol)
   Genes: 1590_._361_._peg_._208

6. ATP:N-ribosylnicotinamide 5'-phosphotransferase, EC 2.7.1.22
   ATP + N-Ribosylnicotinamide <=> ADP + H+ + Nicotinamide ribonucleotide  (cytosol)
   Genes: 1590_._361_._peg_._2642 or 1590_._361_._peg_._520

7. ATP:nicotinamide-nucleotide adenylyltransferase, EC 2.7.7.1, 2.7.7.18
   ATP + Nicotinamide ribonucleotide <=> NAD + PPi  (cytosol)
   Genes: 1590_._361_._peg_._928

8. ATP:NAD+ 2'-phosphotransferase, EC 2.7.1.23
   ATP + NAD <=> NADP + ADP + H+  (cytosol)
   Genes: 1590_._361_._peg_._2295

Genes: 1590_._361_._peg_._2179, 1590_._361_._peg_._1649, 1590_._361_._peg_._928, 1590_._361_._peg_._209, 1590_._361_._peg_._3020, 1590_._361_._peg_._2642, 1590_._361_._peg_._520, 1590_._361_._peg_._2295, 1590_._361_._peg_._208